A KEGG organism pathway
Organism: Bartonella sp. 1-1C (Prokaryotes > Bacteria > Alphaproteobacteria > Bartonella) (part 4 of 4)
The steps and any description are KEGG's general ones. This genome's genes are matched to them by orthology.

## Further reactions
GTP <=> GMP. GTP + H2O <=> GMP + Diphosphate (R00426, EC 3.6.1.9). Catalysed by nucleoside triphosphate diphosphatase: B11Cv2_005140.
GTP <=> Guanosine 3'-diphosphate 5'-triphosphate. ATP + GTP <=> AMP + Guanosine 3'-diphosphate 5'-triphosphate (R00429, EC 2.7.6.5). Catalysed by GTP diphosphokinase / guanosine-3',5'-bis(diphosphate) 3'-diphosphatase: B11Cv2_008220.
Guanosine 3'-diphosphate 5'-triphosphate <=> Guanosine 3',5'-bis(diphosphate). Guanosine 3'-diphosphate 5'-triphosphate + H2O <=> Guanosine 3',5'-bis(diphosphate) + Orthophosphate (R03409, EC 3.6.1.11, 3.6.1.40). Catalysed by exopolyphosphatase / guanosine-5'-triphosphate,3'-diphosphate pyrophosphatase: B11Cv2_006760.
Guanosine 3',5'-bis(diphosphate) <=> GDP. Guanosine 3',5'-bis(diphosphate) + H2O <=> GDP + Diphosphate (R00336, EC 3.1.7.2). Catalysed by GTP diphosphokinase / guanosine-3',5'-bis(diphosphate) 3'-diphosphatase: B11Cv2_008220.
dGTP <=> dGMP. dGTP + H2O <=> dGMP + Diphosphate (R01855, EC 3.6.1.-). Catalysed by XTP/dITP diphosphohydrolase: B11Cv2_013510.
dGTP <=> Deoxyguanosine. dGTP + H2O <=> Deoxyguanosine + Triphosphate (R01856, EC 3.1.5.1). Catalysed by dGTPase: B11Cv2_006870.
Deoxyguanosine <=> dGMP. dGMP + H2O <=> Deoxyguanosine + Orthophosphate (R01968, EC 3.1.3.89). Catalysed by 5'-nucleotidase: B11Cv2_008120.
Dihydrofolate <=> Folate. Dihydrofolate + NAD+ <=> Folate + NADH + H+ (R02235, EC 1.5.1.3). Catalysed by dihydrofolate reductase: B11Cv2_003100.
Folate <=> Tetrahydrofolate. Tetrahydrofolate + 2 NAD+ <=> Folate + 2 NADH + 2 H+ (R00937, EC 1.5.1.3). Catalysed by dihydrofolate reductase: B11Cv2_003100.
Folinic acid <=> 5,10-Methenyltetrahydrofolate. ATP + Folinic acid + H+ <=> ADP + Orthophosphate + 5,10-Methenyltetrahydrofolate (R02301, EC 6.3.3.2). Catalysed by 5-formyltetrahydrofolate cyclo-ligase: B11Cv2_011280.
Tetrahydrofolate <=> 10-Formyltetrahydrofolate. L-Methionyl-tRNA + 10-Formyltetrahydrofolate <=> Tetrahydrofolate + N-Formylmethionyl-tRNA (R03940, EC 2.1.2.9). Catalysed by methionyl-tRNA formyltransferase: B11Cv2_013750.
Tetrahydrofolate <=> 5,10-Methenyltetrahydrofolate. 5'-Phosphoribosylglycinamide + 5,10-Methenyltetrahydrofolate + H2O <=> 5'-Phosphoribosyl-N-formylglycinamide + Tetrahydrofolate (R04326, EC 2.1.2.2). Catalysed by phosphoribosylglycinamide formyltransferase 1: B11Cv2_006560.
Folate <=> Tetrahydrofolate. Tetrahydrofolate + 2 NADP+ <=> Folate + 2 NADPH + 2 H+ (R00940, EC 1.5.1.3). Catalysed by dihydrofolate reductase: B11Cv2_003100.
Dihydrofolate <=> Folate. Dihydrofolate + NADP+ <=> Folate + NADPH + H+ (R02236, EC 1.5.1.3). Catalysed by dihydrofolate reductase: B11Cv2_003100.
Adenosine <=> Adenine. Adenosine + Orthophosphate <=> Adenine + alpha-D-Ribose 1-phosphate (R01561, EC 2.4.2.1). Catalysed by purine-nucleoside/S-methyl-5'-thioadenosine phosphorylase / adenosine deaminase: B11Cv2_009980.
ATP <=> AMP. ATP + H2O <=> AMP + Diphosphate (R00087, EC 3.6.1.9). Catalysed by nucleoside triphosphate diphosphatase: B11Cv2_005140.
dADP <=> dAMP. ATP + dAMP <=> ADP + dADP (R01547, EC 2.7.4.3). Catalysed by adenylate kinase: B11Cv2_004380.
dAMP <=> Deoxyadenosine. dAMP + H2O <=> Deoxyadenosine + Orthophosphate (R02088, EC 3.1.3.89). Catalysed by 5'-nucleotidase: B11Cv2_008120.
Cob(II)yrinate a,c diamide <=> Cob(I)yrinate a,c diamide. 2 Cob(II)yrinate a,c diamide + Reduced FMN <=> 2 Cob(I)yrinate a,c diamide + FMN + 2 H+ (R05218, EC 1.16.8.-). Catalysed by cob(II)yrinic acid a,c-diamide reductase: B11Cv2_006590.
Dimethylallyl diphosphate <=> tRNA containing 6-isopentenyladenosine. Dimethylallyl diphosphate + tRNA adenine <=> Diphosphate + tRNA containing 6-isopentenyladenosine (R01122, EC 2.5.1.75). Catalysed by tRNA dimethylallyltransferase: B11Cv2_003140.
D-Fructose 1-phosphate <=> Glycerone phosphate. D-Fructose 1-phosphate <=> Glycerone phosphate + D-Glyceraldehyde (R02568, EC 4.1.2.13). Catalysed by fructose-bisphosphate aldolase, class I: B11Cv2_011740.
CTP <=> CMP. CTP + H2O <=> CMP + Diphosphate (R00515, EC 3.6.1.9, 3.6.1.-). Catalysed by nucleoside triphosphate diphosphatase: B11Cv2_005140; nucleoside triphosphate pyrophosphatase: B11Cv2_011220, B11Cv2_013070.
CDP <=> CMP. ATP + CMP <=> ADP + CDP (R00512, EC 2.7.4.25). Catalysed by CMP/dCMP kinase: B11Cv2_013930.
dCTP <=> dUTP. dCTP + H2O <=> dUTP + Ammonia (R02325, EC 3.5.4.13). Catalysed by dCTP deaminase: B11Cv2_000830.
dUDP <=> dUMP. ATP + dUMP <=> ADP + dUDP (R02098, EC 2.7.4.9). Catalysed by dTMP kinase: B11Cv2_006380.
L-Serine <=> Dehydroalanine. L-Serine <=> Dehydroalanine + H2O (R00590, EC 4.3.1.17). Catalysed by L-serine dehydratase: B11Cv2_004660.
L-Serine <=> 5,10-Methylenetetrahydromethanopterin. L-Serine + 5,6,7,8-Tetrahydromethanopterin <=> 5,10-Methylenetetrahydromethanopterin + Glycine + H2O (R09099, EC 2.1.2.1). Catalysed by glycine hydroxymethyltransferase: B11Cv2_005260.
N-Acetyl-D-glucosamine <=> N-Acetyl-alpha-D-glucosamine 1-phosphate. N-Acetyl-D-glucosamine + ATP <=> N-Acetyl-alpha-D-glucosamine 1-phosphate + ADP (R08968, EC 2.7.1.162, 2.7.1.-). Catalysed by N-acetylmuramate 1-kinase: B11Cv2_013290.
Chitobiose <=> N-Acetyl-D-glucosamine. Chitobiose + H2O <=> 2 N-Acetyl-D-glucosamine (R00022, EC 3.2.1.52). Catalysed by beta-N-acetylhexosaminidase: B11Cv2_002470.
Heme <=> Heme O. Heme + H2O + trans,trans-Farnesyl diphosphate <=> Heme O + Diphosphate (R07411, EC 2.5.1.141). Catalysed by heme o synthase: B11Cv2_008950.
Heme O <=> Heme A. Heme O + H2O + 2 Acceptor <=> Heme A + 2 Reduced acceptor (R07412, EC 1.17.99.9). Catalysed by heme a synthase: B11Cv2_005240.
Hydroxyproline <=> L-1-Pyrroline-3-hydroxy-5-carboxylate. Hydroxyproline + NAD+ <=> L-1-Pyrroline-3-hydroxy-5-carboxylate + NADH + H+ (R03291, EC 1.5.1.2). Catalysed by pyrroline-5-carboxylate reductase: B11Cv2_010440.
Hydroxyproline <=> L-1-Pyrroline-3-hydroxy-5-carboxylate. Hydroxyproline + NADP+ <=> L-1-Pyrroline-3-hydroxy-5-carboxylate + NADPH + H+ (R03293, EC 1.5.1.2). Catalysed by pyrroline-5-carboxylate reductase: B11Cv2_010440.
alpha-D-Ribose 1-phosphate <=> D-Ribose 5-phosphate (R01057, EC 5.4.2.2). Catalysed by phosphoglucomutase: B11Cv2_010860.
UMP <=> UTP. UTP + H2O <=> UMP + Diphosphate (R00662, EC 3.6.1.9, 3.6.1.-). Catalysed by nucleoside triphosphate diphosphatase: B11Cv2_005140; nucleoside triphosphate pyrophosphatase: B11Cv2_011220, B11Cv2_013070.
Thiamin diphosphate <=> Thiamin triphosphate. Thiamin diphosphate + ADP <=> Thiamin triphosphate + AMP (R11319, EC 2.7.4.3). Catalysed by adenylate kinase: B11Cv2_004380.
Inositol 1-phosphate <=> myo-Inositol. Inositol 1-phosphate + H2O <=> myo-Inositol + Orthophosphate (R01185, EC 3.1.3.25). Catalysed by myo-inositol-1(or 4)-monophosphatase: B11Cv2_000760, B11Cv2_011590.
2-Polyprenyl-6-methoxyphenol <=> 2-Polyprenyl-6-methoxy-1,4-benzoquinone. 2-Polyprenyl-6-methoxyphenol + Oxygen <=> 2-Polyprenyl-6-methoxy-1,4-benzoquinone + H2O (R08773, EC 1.14.13.-). Catalysed by 2-octaprenyl-6-methoxyphenol hydroxylase: B11Cv2_006320, B11Cv2_012210.
2-Polyprenyl-6-methoxy-1,4-benzoquinone <=> 2-Polyprenyl-3-methyl-6-methoxy-1,4-benzoquinone. 2-Polyprenyl-6-methoxy-1,4-benzoquinone + S-Adenosyl-L-methionine <=> 2-Polyprenyl-3-methyl-6-methoxy-1,4-benzoquinone + S-Adenosyl-L-homocysteine (R08774). Catalysed by demethylmenaquinone methyltransferase / 2-methoxy-6-polyprenyl-1,4-benzoquinol methylase: B11Cv2_013380.
Links Ubiquinol and Ubiquinone. 2 Ubiquinol + Oxygen + 8 H+ <=> 2 Ubiquinone + 2 H2O + 8 H+ (R11335, EC 7.1.1.3). Catalysed by cytochrome o ubiquinol oxidase subunit II: B11Cv2_000050; cytochrome o ubiquinol oxidase subunit I: B11Cv2_000060.
Carboxynorspermidine <=> Norspermidine. Carboxynorspermidine <=> Norspermidine + CO2 (R09082, EC 4.1.1.96). Catalysed by carboxynorspermidine decarboxylase: B11Cv2_012850.
meso-2,6-Diaminoheptanedioate <=> UDP-N-acetylmuramoyl-L-alanyl-gamma-D-glutamyl-meso-2,6-diaminopimelate. ATP + UDP-N-acetylmuramoyl-L-alanyl-D-glutamate + meso-2,6-Diaminoheptanedioate <=> ADP + Orthophosphate + UDP-N-acetylmuramoyl-L-alanyl-gamma-D-glutamyl-meso-2,6-diaminopimelate (R02788, EC 6.3.2.13). Catalysed by UDP-N-acetylmuramoyl-L-alanyl-D-glutamate--2,6-diaminopimelate ligase: B11Cv2_002840.
UDP-N-acetylmuramoyl-L-alanyl-gamma-D-glutamyl-meso-2,6-diaminopimelate <=> UDP-N-acetylmuramoyl-L-alanyl-D-glutamyl-6-carboxy-L-lysyl-D-alanyl-D-alanine. ATP + UDP-N-acetylmuramoyl-L-alanyl-gamma-D-glutamyl-meso-2,6-diaminopimelate + D-Alanyl-D-alanine <=> ADP + Orthophosphate + UDP-N-acetylmuramoyl-L-alanyl-D-glutamyl-6-carboxy-L-lysyl-D-alanyl-D-alanine (R04617, EC 6.3.2.10). Catalysed by UDP-N-acetylmuramoyl-tripeptide--D-alanyl-D-alanine ligase: B11Cv2_002850.
UDP-N-acetylmuramoyl-L-alanyl-D-glutamyl-6-carboxy-L-lysyl-D-alanyl-D-alanine <=> Undecaprenyl-diphospho-N-acetylmuramoyl-L-alanyl-D-glutamyl-meso-2,6-diaminopimeloyl-D-alanyl-D-alanine. UDP-N-acetylmuramoyl-L-alanyl-D-glutamyl-6-carboxy-L-lysyl-D-alanyl-D-alanine + di-trans,poly-cis-Undecaprenyl phosphate <=> UMP + Undecaprenyl-diphospho-N-acetylmuramoyl-L-alanyl-D-glutamyl-meso-2,6-diaminopimeloyl-D-alanyl-D-alanine (R05630, EC 2.7.8.13). Catalysed by phospho-N-acetylmuramoyl-pentapeptide-transferase: B11Cv2_002860.
Undecaprenyl-diphospho-N-acetylmuramoyl-L-alanyl-D-glutamyl-meso-2,6-diaminopimeloyl-D-alanyl-D-alanine <=> Undecaprenyl-diphospho-N-acetylmuramoyl-(N-acetylglucosamine)-L-alanyl-D-glutamyl-meso-2,6-diaminopimeloyl-D-alanyl-D-alanine. Undecaprenyl-diphospho-N-acetylmuramoyl-L-alanyl-D-glutamyl-meso-2,6-diaminopimeloyl-D-alanyl-D-alanine + UDP-N-acetyl-alpha-D-glucosamine <=> Undecaprenyl-diphospho-N-acetylmuramoyl-(N-acetylglucosamine)-L-alanyl-D-glutamyl-meso-2,6-diaminopimeloyl-D-alanyl-D-alanine + UDP (R05032, EC 2.4.1.227). Catalysed by UDP-N-acetylglucosamine--N-acetylmuramyl-(pentapeptide) pyrophosphoryl-undecaprenol N-acetylglucosamine transferase: B11Cv2_002890.
UDP-glucose <=> D-Glucose 1-phosphate. UDP-glucose + H2O <=> UMP + D-Glucose 1-phosphate (R00287, EC 3.6.1.9). Catalysed by nucleoside triphosphate diphosphatase: B11Cv2_005140.
D-Glucuronolactone <=> D-Glucarate. D-Glucuronolactone + NAD+ + 2 H2O <=> D-Glucarate + NADH + H+ (R02957, EC 1.2.1.3). Catalysed by aldehyde dehydrogenase (NAD+): B11Cv2_001290.
Indole-3-acetaldehyde <=> Indole-3-acetate. Indole-3-acetaldehyde + NAD+ + H2O <=> Indole-3-acetate + NADH + H+ (R02678, EC 1.2.1.3). Catalysed by aldehyde dehydrogenase (NAD+): B11Cv2_001290.
Nicotinate D-ribonucleotide <=> Nicotinate. Nicotinate D-ribonucleotide + Diphosphate + ADP + Orthophosphate <=> Nicotinate + 5-Phospho-alpha-D-ribose 1-diphosphate + ATP + H2O + H+ (R01724, EC 6.3.4.21). Catalysed by nicotinate phosphoribosyltransferase: B11Cv2_013900.
Nicotinate <=> Nicotinamide. Nicotinamide + H2O <=> Nicotinate + Ammonia (R01268, EC 3.5.1.19). Catalysed by nicotinamidase/pyrazinamidase: B11Cv2_002740.
Nicotinate D-ribonucleotide <=> Deamino-NAD+. Deamino-NAD+ + H2O <=> AMP + Nicotinate D-ribonucleotide (R03004, EC 3.6.1.9). Catalysed by nucleoside triphosphate diphosphatase: B11Cv2_005140.
NAD+ <=> NADP+. ATP + NAD+ <=> ADP + NADP+ (R00104, EC 2.7.1.23). Catalysed by NAD+ kinase: B11Cv2_005010.
dGDP <=> dGMP. ATP + dGMP <=> ADP + dGDP (R02090, EC 2.7.4.8). Catalysed by guanylate kinase: B11Cv2_007880.
dCDP <=> dCMP. ATP + dCMP <=> ADP + dCDP (R01665, EC 2.7.4.25). Catalysed by CMP/dCMP kinase: B11Cv2_013930.
L-Alanine <=> D-Alanine (R00401, EC 5.1.1.1). Catalysed by alanine racemase: B11Cv2_008280.
Pyridoxal phosphate <=> Pyridoxamine phosphate. Pyridoxamine phosphate + H2O + Oxygen <=> Pyridoxal phosphate + Ammonia + Hydrogen peroxide (R00277, EC 1.4.3.5). Catalysed by pyridoxamine 5'-phosphate oxidase: B11Cv2_009050.
dTTP <=> dTMP. dTTP + H2O <=> dTMP + Diphosphate (R11323, EC 3.6.1.9, 3.6.1.-). Catalysed by nucleoside triphosphate diphosphatase: B11Cv2_005140; nucleoside triphosphate pyrophosphatase: B11Cv2_011220, B11Cv2_013070.
Thymidine <=> dTMP. dTMP + H2O <=> Thymidine + Orthophosphate (R01569, EC 3.1.3.89). Catalysed by 5'-nucleotidase: B11Cv2_008120.
Biotin <=> Biotinyl-5'-AMP. ATP + Biotin <=> Diphosphate + Biotinyl-5'-AMP (R01074, EC 6.3.4.15). Catalysed by BirA family transcriptional regulator, biotin operon repressor / biotin---[acetyl-CoA-carboxylase] ligase: B11Cv2_006010.
Biotinyl-5'-AMP <=> Holo-[carboxylase]. Biotinyl-5'-AMP + Apo-[carboxylase] <=> AMP + Holo-[carboxylase] (R05145, EC 6.3.4.15). Catalysed by BirA family transcriptional regulator, biotin operon repressor / biotin---[acetyl-CoA-carboxylase] ligase: B11Cv2_006010.
HCO3- <=> CO2. HCO3- + H+ <=> CO2 + H2O (R10092, EC 4.2.1.1). Catalysed by carbonic anhydrase: B11Cv2_012480.
Tetrahydrobiopterin <=> 7,8-Dihydrobiopterin. Tetrahydrobiopterin + NADP+ <=> 7,8-Dihydrobiopterin + NADPH + H+ (R11765, EC 1.5.1.3). Catalysed by dihydrofolate reductase: B11Cv2_003100.
myo-Inositol 4-phosphate <=> myo-Inositol. myo-Inositol 4-phosphate + H2O <=> myo-Inositol + Orthophosphate (R01186, EC 3.1.3.25). Catalysed by myo-inositol-1(or 4)-monophosphatase: B11Cv2_000760, B11Cv2_011590.
4-Aminobutyraldehyde <=> 4-Aminobutanoate. 4-Aminobutyraldehyde + NADP+ + H2O <=> 4-Aminobutanoate + NADPH + H+ (R01986, EC 1.2.1.3). Catalysed by aldehyde dehydrogenase (NAD+): B11Cv2_001290.
4-Aminobutyraldehyde <=> 4-Aminobutanoate. 4-Aminobutyraldehyde + NAD+ + H2O <=> 4-Aminobutanoate + NADH + H+ (R02549, EC 1.2.1.3). Catalysed by aldehyde dehydrogenase (NAD+): B11Cv2_001290.
Carboxyspermidine <=> Spermidine. Carboxyspermidine <=> Spermidine + CO2 (R09081, EC 4.1.1.96). Catalysed by carboxynorspermidine decarboxylase: B11Cv2_012850.
Creatinine <=> Creatine. Creatinine + H2O <=> Creatine (R01884, EC 3.5.2.10). Catalysed by creatinine amidohydrolase: B11Cv2_002650.
sn-Glycerol 3-phosphate <=> Glycerone phosphate. sn-Glycerol 3-phosphate + FAD <=> Glycerone phosphate + FADH2 (R00848, EC 1.1.5.3). Catalysed by glycerol-3-phosphate dehydrogenase: B11Cv2_005460.
sn-Glycerol 3-phosphate <=> 1-Acyl-sn-glycerol 3-phosphate. Acyl phosphate + sn-Glycerol 3-phosphate <=> 1-Acyl-sn-glycerol 3-phosphate + Orthophosphate (R12241, EC 2.3.1.275). Catalysed by acyl phosphate:glycerol-3-phosphate acyltransferase: B11Cv2_005630.
CDP-diacylglycerol <=> Phosphatidylglycerophosphate. CDP-diacylglycerol + sn-Glycerol 3-phosphate <=> CMP + Phosphatidylglycerophosphate (R01801, EC 2.7.8.5). Catalysed by CDP-diacylglycerol---glycerol-3-phosphate 3-phosphatidyltransferase: B11Cv2_007720.
Cardiolipin <=> Phosphatidylglycerol. Phosphatidylglycerol + Phosphatidylethanolamine <=> Cardiolipin + Ethanolamine (R11062, EC 2.7.8.-). Catalysed by cardiolipin synthase C: B11Cv2_001970.
D-Glucose 6-phosphate <=> D-Fructose 6-phosphate (R00771, EC 5.3.1.9). Catalysed by glucose-6-phosphate isomerase: B11Cv2_001480.
Cys-Gly <=> Glycine + L-Cysteine. Cys-Gly + H2O <=> L-Cysteine + Glycine (R00899, EC 3.4.11.1, 3.4.11.2). Catalysed by leucyl aminopeptidase: B11Cv2_000160; aminopeptidase N: B11Cv2_009320.
Glutathione <=> R-S-Glutathione. RX + Glutathione <=> Halide + R-S-Glutathione (R03522, EC 2.5.1.18). Catalysed by glutathione S-transferase: B11Cv2_010550.
R-S-Cysteinylglycine <=> S-Substituted L-cysteine. R-S-Cysteinylglycine + H2O <=> S-Substituted L-cysteine + Glycine (R04951, EC 3.4.11.1, 3.4.11.2). Catalysed by leucyl aminopeptidase: B11Cv2_000160; aminopeptidase N: B11Cv2_009320.
Glutathione disulfide <=> Glutathione. 2 Glutathione + NADP+ <=> Glutathione disulfide + NADPH + H+ (R00115, EC 1.8.1.7). Catalysed by glutathione reductase (NADPH): B11Cv2_004950.
L-Asparagine <=> L-Aspartate. L-Asparagine + H2O <=> L-Aspartate + Ammonia (R00485, EC 3.5.1.1). Catalysed by L-asparaginase: B11Cv2_000180.
ITP <=> IMP. ITP + H2O <=> IMP + Diphosphate (R00720, EC 3.6.1.66). Catalysed by XTP/dITP diphosphohydrolase: B11Cv2_013510; nucleoside triphosphate diphosphatase: B11Cv2_005140.
ITP <=> IDP. ATP + IDP <=> ADP + ITP (R00722, EC 2.7.4.6). Catalysed by nucleoside-diphosphate kinase: B11Cv2_007730.
Acyl-[acyl-carrier protein] <=> trans-2,3-Dehydroacyl-[acyl-carrier protein]. Acyl-[acyl-carrier protein] + NADP+ <=> trans-2,3-Dehydroacyl-[acyl-carrier protein] + NADPH + H+ (R01404, EC 1.3.1.10). Catalysed by enoyl-[acyl-carrier protein] reductase I: B11Cv2_000090, B11Cv2_009030.
Deoxycytidine <=> dCMP. dCMP + H2O <=> Deoxycytidine + Orthophosphate (R01664, EC 3.1.3.89). Catalysed by 5'-nucleotidase: B11Cv2_008120.
Pyridoxal <=> Pyridoxamine. Pyridoxamine + H2O + Oxygen <=> Pyridoxal + Ammonia + Hydrogen peroxide (R01710, EC 1.4.3.5). Catalysed by pyridoxamine 5'-phosphate oxidase: B11Cv2_009050.
Pyridoxal <=> Pyridoxine. Pyridoxine + Oxygen <=> Pyridoxal + Hydrogen peroxide (R01711, EC 1.4.3.5). Catalysed by pyridoxamine 5'-phosphate oxidase: B11Cv2_009050.
(R)-S-Lactoylglutathione <=> (R)-Lactate. (R)-S-Lactoylglutathione + H2O <=> Glutathione + (R)-Lactate (R01736, EC 3.1.2.6). Catalysed by hydroxyacylglutathione hydrolase: B11Cv2_009910, B11Cv2_012990.
Imidazole-4-acetaldehyde <=> Imidazole-4-acetate. Imidazole-4-acetaldehyde + NAD+ + H2O <=> Imidazole-4-acetate + NADH + H+ (R04065, EC 1.2.1.3). Catalysed by aldehyde dehydrogenase (NAD+): B11Cv2_001290.
Nicotinamide D-ribonucleotide <=> NAD+. NAD+ + H2O <=> AMP + Nicotinamide D-ribonucleotide (R00103, EC 3.6.1.9). Catalysed by nucleoside triphosphate diphosphatase: B11Cv2_005140.
Nicotinamide D-ribonucleotide <=> NAD+. ATP + Nicotinamide D-ribonucleotide <=> Diphosphate + NAD+ (R00137, EC 2.7.7.18). Catalysed by nicotinate-nucleotide adenylyltransferase: B11Cv2_001790.
Nicotinamide D-ribonucleotide <=> Nicotinate D-ribonucleotide. Nicotinamide D-ribonucleotide + H2O <=> Nicotinate D-ribonucleotide + Ammonia (R02322, EC 3.5.1.42). Catalysed by nicotinamide-nucleotide amidase: B11Cv2_007470.
Deoxyuridine <=> dUMP. dUMP + H2O <=> Deoxyuridine + Orthophosphate (R02102, EC 3.1.3.89). Catalysed by 5'-nucleotidase: B11Cv2_008120.
beta-D-Fructose 6-phosphate <=> alpha-D-Glucose 6-phosphate. alpha-D-Glucose 6-phosphate <=> beta-D-Fructose 6-phosphate (R02740, EC 5.3.1.9). Catalysed by glucose-6-phosphate isomerase: B11Cv2_001480.
3-Oxoacyl-[acyl-carrier protein] <=> (3R)-3-Hydroxyacyl-[acyl-carrier protein]. (3R)-3-Hydroxyacyl-[acyl-carrier protein] + NADP+ <=> 3-Oxoacyl-[acyl-carrier protein] + NADPH + H+ (R02767, EC 1.1.1.100). Catalysed by 3-oxoacyl-[acyl-carrier protein] reductase: B11Cv2_007920.
(3R)-3-Hydroxyacyl-[acyl-carrier protein] <=> trans-2,3-Dehydroacyl-[acyl-carrier protein]. (3R)-3-Hydroxyacyl-[acyl-carrier protein] <=> trans-2,3-Dehydroacyl-[acyl-carrier protein] + H2O (R10208, EC 4.2.1.59). Catalysed by 3-hydroxyacyl-[acyl-carrier protein] dehydratase / trans-2-decenoyl-[acyl-carrier protein] isomerase: B11Cv2_000110; 3-hydroxyacyl-[acyl-carrier-protein] dehydratase: B11Cv2_004810.
UDP-N-acetylmuramoyl-L-alanine <=> UDP-N-acetylmuramoyl-L-alanyl-D-glutamate. ATP + UDP-N-acetylmuramoyl-L-alanine + D-Glutamate <=> ADP + Orthophosphate + UDP-N-acetylmuramoyl-L-alanyl-D-glutamate (R02783, EC 6.3.2.9). Catalysed by UDP-N-acetylmuramoylalanine--D-glutamate ligase: B11Cv2_002870.
UDP-N-acetylmuramoyl-L-alanyl-gamma-D-glutamyl-L-lysine <=> UDPMurNAc(oyl-L-Ala-D-gamma-Glu-L-Lys-D-Ala-D-Ala). ATP + UDP-N-acetylmuramoyl-L-alanyl-gamma-D-glutamyl-L-lysine + D-Alanyl-D-alanine <=> ADP + Orthophosphate + UDPMurNAc(oyl-L-Ala-D-gamma-Glu-L-Lys-D-Ala-D-Ala) (R04573, EC 6.3.2.10). Catalysed by UDP-N-acetylmuramoyl-tripeptide--D-alanyl-D-alanine ligase: B11Cv2_002850.
UDPMurNAc(oyl-L-Ala-D-gamma-Glu-L-Lys-D-Ala-D-Ala) <=> MurAc(oyl-L-Ala-D-gamma-Glu-L-Lys-D-Ala-D-Ala)-diphospho-undecaprenol. UDPMurNAc(oyl-L-Ala-D-gamma-Glu-L-Lys-D-Ala-D-Ala) + di-trans,poly-cis-Undecaprenyl phosphate <=> UMP + MurAc(oyl-L-Ala-D-gamma-Glu-L-Lys-D-Ala-D-Ala)-diphospho-undecaprenol (R05629, EC 2.7.8.13). Catalysed by phospho-N-acetylmuramoyl-pentapeptide-transferase: B11Cv2_002860.
MurAc(oyl-L-Ala-D-gamma-Glu-L-Lys-D-Ala-D-Ala)-diphospho-undecaprenol <=> Undecaprenyl-diphospho-N-acetylmuramoyl-(N-acetylglucosamine)-L-alanyl-gamma-D-glutamyl-L-lysyl-D-alanyl-D-alanine. MurAc(oyl-L-Ala-D-gamma-Glu-L-Lys-D-Ala-D-Ala)-diphospho-undecaprenol + UDP-N-acetyl-alpha-D-glucosamine <=> Undecaprenyl-diphospho-N-acetylmuramoyl-(N-acetylglucosamine)-L-alanyl-gamma-D-glutamyl-L-lysyl-D-alanyl-D-alanine + UDP (R05662, EC 2.4.1.227). Catalysed by UDP-N-acetylglucosamine--N-acetylmuramyl-(pentapeptide) pyrophosphoryl-undecaprenol N-acetylglucosamine transferase: B11Cv2_002890.
XTP <=> Xanthosine 5'-phosphate. XTP + H2O <=> Xanthosine 5'-phosphate + Diphosphate (R02720, EC 3.6.1.66). Catalysed by XTP/dITP diphosphohydrolase: B11Cv2_013510.
Pantetheine <=> Pantetheine 4'-phosphate. ATP + Pantetheine <=> ADP + Pantetheine 4'-phosphate (R02971, EC 2.7.1.33). Catalysed by type I pantothenate kinase: B11Cv2_000170.
UDP-N-acetylmuramoyl-L-alanine <=> UDP-N-acetylmuramate. ATP + UDP-N-acetylmuramate + L-Alanine <=> ADP + Orthophosphate + UDP-N-acetylmuramoyl-L-alanine (R03193, EC 6.3.2.8). Catalysed by UDP-N-acetylmuramate--alanine ligase: B11Cv2_002900.
4-Trimethylammoniobutanal <=> 4-Trimethylammoniobutanoate. 4-Trimethylammoniobutanal + NAD+ + H2O <=> 4-Trimethylammoniobutanoate + NADH + H+ (R03283, EC 1.2.1.3). Catalysed by aldehyde dehydrogenase (NAD+): B11Cv2_001290.
2',3'-Cyclic AMP <=> 3'-AMP. 2',3'-Cyclic AMP + H2O <=> 3'-AMP (R03537, EC 3.1.4.16). Catalysed by 2',3'-cyclic-nucleotide 2'-phosphodiesterase: B11Cv2_011290.
2',3'-Cyclic UMP <=> 3'-UMP. 2',3'-Cyclic UMP + H2O <=> 3'-UMP (R03538, EC 3.1.4.16). Catalysed by 2',3'-cyclic-nucleotide 2'-phosphodiesterase: B11Cv2_011290.
Carbamate <=> Carbamoyl phosphate. ATP + Carbamate <=> ADP + Carbamoyl phosphate (R01395, EC 6.3.5.5). Catalysed by carbamoyl-phosphate synthase large subunit: B11Cv2_009800; carbamoyl-phosphate synthase small subunit: B11Cv2_009790.
L-Selenocysteine <=> L-Alanine + Hydrogen selenide. L-Selenocysteine + Reduced acceptor <=> Hydrogen selenide + L-Alanine + Acceptor (R03599, EC 4.4.1.16). Catalysed by cysteine desulfurase / selenocysteine lyase: B11Cv2_005830.
Glutaminyl-tRNA <=> L-Glutamyl-tRNA(Gln). Glutaminyl-tRNA + L-Glutamate + Orthophosphate + ADP <=> L-Glutamyl-tRNA(Gln) + L-Glutamine + ATP + H2O (R03905, EC 6.3.5.7). Catalysed by aspartyl-tRNA(Asn)/glutamyl-tRNA(Gln) amidotransferase subunit A: B11Cv2_005690; aspartyl-tRNA(Asn)/glutamyl-tRNA(Gln) amidotransferase subunit B: B11Cv2_007330; aspartyl-tRNA(Asn)/glutamyl-tRNA(Gln) amidotransferase subunit C: B11Cv2_005680.
2',3'-Cyclic CMP <=> 3'-CMP. 2',3'-Cyclic CMP + H2O <=> 3'-CMP (R03929, EC 3.1.4.16). Catalysed by 2',3'-cyclic-nucleotide 2'-phosphodiesterase: B11Cv2_011290.
5-Hydroxyindoleacetaldehyde <=> 5-Hydroxyindoleacetate. 5-Hydroxyindoleacetaldehyde + NAD+ + H2O <=> 5-Hydroxyindoleacetate + H+ + NADH (R04903, EC 1.2.1.3). Catalysed by aldehyde dehydrogenase (NAD+): B11Cv2_001290.
L-Selenomethionine <=> Selenomethionyl-tRNA(Met). ATP + L-Selenomethionine + tRNA(Met) <=> AMP + Diphosphate + Selenomethionyl-tRNA(Met) (R04773, EC 6.1.1.10). Catalysed by methionyl-tRNA synthetase: B11Cv2_006360.
2',3'-Cyclic GMP <=> Guanosine 3'-phosphate. 2',3'-Cyclic GMP + H2O <=> Guanosine 3'-phosphate (R05135, EC 3.1.4.16). Catalysed by 2',3'-cyclic-nucleotide 2'-phosphodiesterase: B11Cv2_011290.
trans-3-Chloroacrylic acid <=> trans-3-Chloroallyl aldehyde. trans-3-Chloroallyl aldehyde + H2O <=> trans-3-Chloroacrylic acid + 2 H+ (R05237, EC 1.2.1.3). Catalysed by aldehyde dehydrogenase (NAD+): B11Cv2_001290.
cis-3-Chloroacrylic acid <=> cis-3-Chloroallyl aldehyde. cis-3-Chloroallyl aldehyde + H2O <=> cis-3-Chloroacrylic acid + 2 H+ (R05238, EC 1.2.1.3). Catalysed by aldehyde dehydrogenase (NAD+): B11Cv2_001290.
Chloroacetic acid <=> Chloroacetaldehyde. Chloroacetaldehyde + NAD+ + H2O <=> Chloroacetic acid + NADH + H+ (R05286, EC 1.2.1.3). Catalysed by aldehyde dehydrogenase (NAD+): B11Cv2_001290.
(S)-2-Aminobutanoate <=> 2-Oxobutanoate. (S)-2-Aminobutanoate + 2-Oxoglutarate <=> 2-Oxobutanoate + L-Glutamate (R10991, EC 2.6.1.42). Catalysed by branched-chain amino acid aminotransferase: B11Cv2_006910.
(S)-2-Aminobutanoate <=> gamma-L-Glutamyl-L-2-aminobutyrate. ATP + L-Glutamate + (S)-2-Aminobutanoate <=> ADP + Orthophosphate + gamma-L-Glutamyl-L-2-aminobutyrate (R10993, EC 6.3.2.2). Catalysed by glutamate---cysteine ligase: B11Cv2_001410.
gamma-L-Glutamyl-L-2-aminobutyrate <=> Ophthalmate. ATP + gamma-L-Glutamyl-L-2-aminobutyrate + Glycine <=> ADP + Orthophosphate + Ophthalmate (R10994, EC 6.3.2.3). Catalysed by glutathione synthase: B11Cv2_000540.
H. pylori KDO2-lipid IVA <=> Stearoyl-KDO2-lipid IVA. Octadecanoyl-[acyl-carrier protein] + H. pylori KDO2-lipid IVA <=> Stearoyl-KDO2-lipid IVA + Acyl-carrier protein (R12193, EC 2.3.1.-). Catalysed by Kdo2-lipid IVA lauroyltransferase/acyltransferase: B11Cv2_005150.
Acyl-[acyl-carrier protein] <=> Acyl phosphate. Acyl-[acyl-carrier protein] + Orthophosphate <=> Acyl phosphate + Acyl-carrier protein (R12240, EC 2.3.1.274). Catalysed by phosphate acyltransferase: B11Cv2_005340.
Acyl-[acyl-carrier protein] + Malonyl-[acyl-carrier protein] <=> 3-Oxoacyl-[acyl-carrier protein] + CO2 + Acyl-carrier protein (R02768, EC 2.3.1.179, 2.3.1.41). Catalysed by 3-oxoacyl-[acyl-carrier-protein] synthase I: B11Cv2_000100; 3-oxoacyl-[acyl-carrier-protein] synthase II: B11Cv2_005170, B11Cv2_005180, B11Cv2_007900.

## Other genes on the map
B11Cv2_002260: ATP synthase F0 subcomplex A subunit [K02108]
B11Cv2_002230: F-type H+-transporting ATPase subunit b [K02109]
B11Cv2_002240: F-type H+-transporting ATPase subunit b [K02109]
B11Cv2_002250: ATP synthase F0 subcomplex C subunit [K02110]
B11Cv2_012000: ATP synthase F1 subcomplex alpha subunit [K02111; EC 7.1.2.2, 7.2.2.1]
B11Cv2_011980: F-type H+-transporting ATPase subunit beta [K02112; EC 7.1.2.2, 7.2.2.1]
B11Cv2_012010: ATP synthase F1 subcomplex delta subunit [K02113]
B11Cv2_011970: ATP synthase F1 subcomplex epsilon subunit [K02114]
B11Cv2_011990: F-type H+-transporting ATPase subunit gamma [K02115]
B11Cv2_000070: cytochrome bo3 quinol oxidase subunit 3 [K02299]
B11Cv2_000080: cytochrome o ubiquinol oxidase operon protein cyoD [K02300]
B11Cv2_002830: cell division protein FtsI (penicillin-binding protein 3) [K03587; EC 3.4.16.4]
B11Cv2_011910: monofunctional biosynthetic peptidoglycan transglycosylase [K03814; EC 2.4.99.28]
B11Cv2_006130: penicillin-binding protein 1A [K05366; EC 2.4.99.28, 3.4.16.4]
B11Cv2_009470: penicillin-binding protein 1A [K05366; EC 2.4.99.28, 3.4.16.4]
B11Cv2_004680: penicillin-binding protein 6, serine peptidase, MEROPS family S11 [K07258; EC 3.4.16.4]
B11Cv2_006390: D-alanyl-D-alanine carboxypeptidase (penicillin-binding protein 5/6) [K07258; EC 3.4.16.4]
B11Cv2_000480: cytochrome c [K08738]

Name of this pathway: Metabolic pathways - Bartonella sp. 1-1C
KEGG pathway baro01100

## Modules complete in this genome
Ornithine biosynthesis, glutamate => ornithine (M00028)
De novo purine biosynthesis, PRPP + glutamine => IMP (M00048)
Adenine ribonucleotide biosynthesis, IMP => ADP,ATP (M00049)
Guanine ribonucleotide biosynthesis, IMP => GDP,GTP (M00050)
Pyrimidine ribonucleotide biosynthesis, UMP => UDP/UTP,CDP/CTP (M00052)
Deoxyribonucleotide biosynthesis, ADP/GDP/CDP/UDP => dATP/dGTP/dCTP/dUTP (M00053)
NADH:quinone oxidoreductase, prokaryotes (M00144)
Succinate dehydrogenase, prokaryotes (M00149)
Citrate cycle, first carbon oxidation, oxaloacetate => 2-oxoglutarate (M00010)
Citrate cycle, second carbon oxidation, 2-oxoglutarate => oxaloacetate (M00011)
PRPP biosynthesis, ribose-5P => PRPP (M00005)
Glutathione biosynthesis, glutamate => glutathione (M00118)
Pentose phosphate pathway, non-oxidative phase, fructose-6P => ribose-5P (M00007)
Citrate cycle (TCA cycle, Krebs cycle) (M00009)
Proline biosynthesis, glutamate => proline (M00015)
Lysine biosynthesis, succinyl-DAP pathway, aspartate => lysine (M00016)
Coenzyme A biosynthesis, pantothenate => CoA (M00120)
Glycine cleavage system (M00621)
Cytochrome o ubiquinol oxidase (M00417)
F-type ATPase, prokaryotes and chloroplasts (M00157)
Fatty acid biosynthesis, initiation (M00082)
Fatty acid biosynthesis, elongation (M00083)
Pyruvate oxidation, pyruvate => acetyl-CoA (M00307)
Phosphatidylethanolamine (PE) biosynthesis, PA => PS => PE (M00093)
CAM (Crassulacean acid metabolism), light (M00169)
Arginine biosynthesis, ornithine => arginine (M00844)
Lipoic acid biosynthesis, plants and bacteria, octanoyl-ACP => dihydrolipoyl-E2/H (M00881)
Pyrimidine deoxyribonucleotide biosynthesis, UDP => dTTP (M00938)
UDP-GlcNAc biosynthesis, prokaryotes, Fru-6P => UDP-GlcNAc (M00909)
UDP-MurNAc biosynthesis, Fru-6P => UDP-MurNAc (M00995)
